One subsystem of Model Exported from COBRA Toolbox (SysBioGTU/iPc610-PrevotellaCopri), a genome-scale metabolic model of an organism or community that the file does not name: 3 reactions and 3 genes.

reaction | equation | compartment | EC | gene rule | PMID
4-amino-5-hydroxymethyl-2-methylpyrimidine synthetase | 2 proton + 5-amino-1-(5-phospho-D-ribosyl)imidazole -> hydrogenphosphate + 4-Amino-5-hydroxymethyl-2-methylpyrimidine + Glycolaldehyde | cytoplasm | - | thiC | - Closed in the default model.
thiamine-phosphate kinase | ATP(4-) + Thiamin monophosphate <-> ADP + Thiamine diphosphate | cytoplasm | - | thiL | -
thiamin diphosphatase | 2 H2O + Thiamine diphosphate -> proton + 2 hydrogenphosphate + Thiamin | cytoplasm | 3.1.3.2 | PREVCOP_04491 | -

Subsystem: Thiamine Metabolism